Valine, leucine and isoleucine biosynthesis in Streptococcus sp. DD12
Subsystem of 1777880.0 (lanl/friendlyNets), a genome-scale metabolic model of Streptococcus sp. DD12. It holds 10 reactions and 9 genes.
The model file names no subsystems; reactions are grouped by the subsystem or pathway that their identifiers have in BiGG, VMH, KEGG or MetaCyc, so a group may be only a fragment of its pathway.

1. acetyl-CoA:3-methyl-2-oxobutanoate C-acetyltransferase (thioester-hydrolysing, carboxymethyl-forming), EC 2.3.3.13, 4.1.3.12
   H2O + Acetyl-CoA + 3-Methyl-2-oxobutanoate => 2-Isopropylmalate + CoA + H+  (cytosol)
   Genes: WP_066915161.1

2. 2-Isopropylmalate hydro-lyase, EC 4.2.1.33
   2-Isopropylmalate <=> H2O + 2-Isopropylmaleate  (cytosol)
   Genes: WP_066915155.1 or (WP_066915155.1 and WP_066915157.1) or WP_066915157.1

3. 3-Isopropylmalate hydro-lyase, EC 4.2.1.33
   3-Isopropylmalate <=> 2-Isopropylmaleate + H2O  (cytosol)
   Genes: WP_066915155.1 or (WP_066915155.1 and WP_066915157.1) or WP_066915157.1

4. (R)-2,3-Dihydroxy-3-methylpentanoate:NADP+ oxidoreductase (isomerizing), EC 1.1.1.86
   2,3-Dihydroxy-3-methylvalerate + NADP <=> (R)-3-Hydroxy-3-methyl-2-oxopentanoate + NADPH + H+  (cytosol)
   Genes: WP_066916633.1

5. 3-Isopropylmalate:NAD+ oxidoreductase, EC 1.1.1.85
   NAD + 3-Isopropylmalate <=> 2-isopropyl-3-oxosuccinate + NADH + H+  (cytosol)
   Genes: WP_066915159.1

6. 2-Oxo-4-methyl-3-carboxypentanoate decarboxylation
   H+ + 2-isopropyl-3-oxosuccinate => CO2 + 4MOP  (cytosol)

7. (R)-2,3-Dihydroxy-3-methylpentanoate hydro-lyase, EC 4.2.1.9
   2,3-Dihydroxy-3-methylvalerate => H2O + 3MOP  (cytosol)
   Genes: WP_066915266.1

8. (2R,3S)-3-methylmalate:NAD+ oxidoreductase, EC 1.1.1.85
   NADH + CO2 + 2-Oxobutyrate <=> D-erythro-3-Methylmalate + NAD  (cytosol)
   Genes: WP_066915159.1

9. (R)-2,3-Dihydroxy-3-methylbutanoate:NADP+ oxidoreductase (isomerizing), EC 1.1.1.86
   NADP + 2,3-Dihydroxy-isovalerate <=> 2-Oxo-3-hydroxyisovalerate + NADPH + H+  (cytosol)
   Genes: WP_066916633.1

10. pyruvate:2-oxobutanoate acetaldehydetransferase (decarboxylating), EC 2.2.1.6
   Pyruvate + H+ + 2-Oxobutyrate => 2-Aceto-2-hydroxybutanoate + CO2  (cytosol)
   Genes: WP_066916631.1 or WP_066914896.1 or WP_066916629.1